model_aferrooxidans_tese (ruirnunes/MicrobialCommunity): Spontaneous
Organism: an organism or community that the file does not name
16 reactions and 4 genes.

- (2S)-2-Isopropyl-3-oxosuccinate → CO2 + 4-Methyl-2-oxopentanoate in the cytoplasmic. (2S)-2-Isopropyl-3-oxosuccinate => 4-Methyl-2-oxopentanoate + CO2 (EC 1.1.1.85), encoded by Afer_1536 or Afer_1984.
- (1S,2R)-Naphthalene 1,2-oxide ⇌ 1-Naphthol in the cytoplasmic. (1S,2R)-Naphthalene 1,2-oxide <=> 1-Naphthol, no gene assigned.
- (1R,2S)-Naphthalene 1,2-oxide ⇌ 1-Naphthol in the cytoplasmic. (1R,2S)-Naphthalene 1,2-oxide <=> 1-Naphthol, no gene assigned.
- Iminoglycine + H2O → Glyoxylate + Ammonia in the cytoplasmic. Iminoglycine + H2O => Glyoxylate + Ammonia (EC 1.4.3.19), encoded by Afer_1152.
- Dehydroalanine + H2O ⇌ Ammonia + Pyruvate in the cytoplasmic. Dehydroalanine + H2O <=> Pyruvate + Ammonia, no gene assigned.
- H2O + 2-Iminopropanoate ⇌ Ammonia + Pyruvate in the cytoplasmic. 2-Iminopropanoate + H2O <=> Pyruvate + Ammonia (EC 3.5.99.10, 4.3.1.17), no gene assigned.
- Ammonia + HCO3- + H+ ⇌ Carbamate + H2O in the cytoplasmic. Ammonia + HCO3- <=> Carbamate + H2O, no gene assigned.
- Carbamate → Ammonia + CO2 in the cytoplasmic. Carbamate => Ammonia + CO2 (EC 4.2.1.104, 3.5.1.110), no gene assigned.
- Dehydroalanine ⇌ 2-Iminopropanoate in the cytoplasmic. Dehydroalanine <=> 2-Iminopropanoate (EC 4.3.1.17), no gene assigned.
- (1S,2R)-Naphthalene 1,2-oxide ⇌ 2-Naphthol in the cytoplasmic. (1S,2R)-Naphthalene 1,2-oxide <=> 2-Naphthol, no gene assigned.
- (1R,2S)-Naphthalene 1,2-oxide ⇌ 2-Naphthol in the cytoplasmic. (1R,2S)-Naphthalene 1,2-oxide <=> 2-Naphthol, no gene assigned.
- 2-Aminobut-2-enoate + H2O ⇌ 2-Oxobutanoate + Ammonia in the cytoplasmic. 2-Aminobut-2-enoate + H2O <=> 2-Oxobutanoate + Ammonia, no gene assigned.
- 2-Iminobutanoate + H2O ⇌ 2-Oxobutanoate + Ammonia in the cytoplasmic. 2-Iminobutanoate + H2O <=> 2-Oxobutanoate + Ammonia (EC 3.5.99.10, 4.3.1.19), no gene assigned.
- 2,5-Diaminopyrimidine nucleoside triphosphate → 2,5-Diamino-6-(5'-triphosphoryl-3',4'-trihydroxy-2'-oxopentyl)-amino-4-oxopyrimidine in the cytoplasmic. 2,5-Diaminopyrimidine nucleoside triphosphate => 2,5-Diamino-6-(5'-triphosphoryl-3',4'-trihydroxy-2'-oxopentyl)-amino-4-oxopyrimidine (EC 3.5.4.16), encoded by Afer_1912.
- 2,5-Diamino-6-(5'-triphosphoryl-3',4'-trihydroxy-2'-oxopentyl)-amino-4-oxopyrimidine → H2O + 7,8-Dihydroneopterin 3'-triphosphate in the cytoplasmic. 2,5-Diamino-6-(5'-triphosphoryl-3',4'-trihydroxy-2'-oxopentyl)-amino-4-oxopyrimidine => 7,8-Dihydroneopterin 3'-triphosphate + H2O (EC 3.5.4.16), encoded by Afer_1912.
- 2-Aminobut-2-enoate ⇌ 2-Iminobutanoate in the cytoplasmic. 2-Aminobut-2-enoate <=> 2-Iminobutanoate (EC 4.3.1.19), no gene assigned.